One subsystem of AGORA 1.03 Campylobacter jejuni jejuni NCTC 11168, a genome-scale metabolic model of Campylobacter jejuni jejuni NCTC 11168: 4 reactions and 3 genes.

1. Dimethylallyltranstransferase, EC 2.5.1.1
   Dimethylallyl diphosphate + Isopentenyl diphosphate → Geranyl diphosphate + Diphosphate  (cytosol)
   Genes: (192222.29.peg.1610 or 192222.29.peg.528) and (192222.29.peg.1610 or 192222.29.peg.528) and (192222.29.peg.1610 or 192222.29.peg.528) and (192222.29.peg.1610 or 192222.29.peg.528)

2. Geranyltranstransferase, EC 2.5.1.10
   Geranyl diphosphate + Isopentenyl diphosphate → Farnesyl diphosphate + Diphosphate  (cytosol)
   Genes: (192222.29.peg.1610 or 192222.29.peg.528) and (192222.29.peg.1610 or 192222.29.peg.528) and (192222.29.peg.1610 or 192222.29.peg.528) and (192222.29.peg.1610 or 192222.29.peg.528)

3. Farnesyltranstransferase, EC 2.5.1.29
   Farnesyl diphosphate + Isopentenyl diphosphate → 2-trans,6-trans,10-trans-geranylgeranyl diphosphate(3-) + Diphosphate  (cytosol)
   Genes: (192222.29.peg.1610 or 192222.29.peg.528) or (192222.29.peg.1610 or 192222.29.peg.528)

4. Farnesyltranstransferase (Trans, Trans, Cis-Geranylgeranyl Diphosphate-Generating), EC 2.5.1.-
   Farnesyl diphosphate + Isopentenyl diphosphate → Diphosphate + trans,trans,cis-Geranylgeranyl diphosphate  (cytosol)
   Genes: 192222.29.peg.806

Subsystem: Cholesterol metabolism